Ubiquinone and other terpenoid-quinone biosynthesis in Lautropia mirabilis
Subsystem of 47671.4 (emmamglass/ProbioticsAndWomensHealth), a genome-scale metabolic model of Lautropia mirabilis. It holds 20 reactions and 28 genes.
The model file names no subsystems; reactions are grouped by the subsystem or pathway that their identifiers have in BiGG, VMH, KEGG or MetaCyc, so a group may be only a fragment of its pathway.
The model names genes by KEGG entries, such as lmir:NCTC12852_02388. These are probably homologs, not this organism's own genes.

1. 4-hydroxy-3-polyprenylbenzoate carboxy-lyase, EC 4.1.1.-
   2-Polyprenylphenol + CO2 <=> 4-Hydroxy-3-polyprenylbenzoate + H+  (cytosol)
   Genes: lmir:NCTC12852_02388 or lmir:NCTC12852_00114

2. Polyisopentenylpyrolinate:4-hydroxybenzoate nonaprenyltransferase, EC 2.5.1.-, 2.5.1.39
   Polyprenyl diphosphate + 4-Hydroxybenzoate <=> PPi + H+ + 4-Hydroxy-3-polyprenylbenzoate  (cytosol)
   Genes: lmir:NCTC12852_02304

3. rxn03394, EC 1.14.13.-
   2-Octaprenylphenol + NADPH + O2 + H+ => 2-Octaprenyl-6-hydroxyphenol + H2O + NADP  (cytosol)
   Genes: lmir:NCTC12852_00211 or lmir:NCTC12852_00029

4. S-Adenosyl-L-Methionine:3-(All-Trans-Octaprenyl)Benzene-1,2-Diol 2-O-Methyltransferase, EC 2.1.1.222
   S-Adenosyl-L-methionine + 2-Octaprenyl-6-hydroxyphenol <=> 2-Octaprenyl-6-methoxyphenol + S-Adenosyl-homocysteine + H+  (cytosol)
   Genes: mtim:DIR46_06210 or nmx:NMA510612_0442 or egm:AYC65_00615 or gme:Gmet_1390 or lmir:NCTC12852_01215

5. R05614, EC 2.1.1.64
   2-Octaprenyl-3-methyl-5-hydroxy-6-methoxy-1,4-benzoquinone + S-Adenosyl-L-methionine <=> Ubiquinone-8 + S-Adenosyl-homocysteine + 3 H+  (cytosol)
   Genes: mtim:DIR46_06210 or nmx:NMA510612_0442 or egm:AYC65_00615 or gme:Gmet_1390 or lmir:NCTC12852_01215

6. S-Adenosyl-L-Methionine:3-Polyprenylcatechol 1-O-Methyltransferase;, EC 2.1.1.-, 2.1.1.222
   S-Adenosyl-L-methionine + 3-Polyprenylcatechol <=> 2-Polyprenyl-6-methoxyphenol + S-Adenosyl-homocysteine + H+  (cytosol)
   Genes: mtim:DIR46_06210 or nmx:NMA510612_0442 or egm:AYC65_00615 or gme:Gmet_1390 or lmir:NCTC12852_01215

7. R08781, EC 2.1.1.114, 2.1.1.64
   2-Polyprenyl-3-methyl-5-hydroxy-6-methoxy-1,4-benzoquinone + S-Adenosyl-L-methionine <=> S-Adenosyl-homocysteine + Q  (cytosol)
   Genes: mtim:DIR46_06210 or nmx:NMA510612_0442 or egm:AYC65_00615 or gme:Gmet_1390 or lmir:NCTC12852_01215

8. R08774, EC 2.1.1.201
   2-Polyprenyl-6-methoxy-1,4-benzoquinone + S-Adenosyl-L-methionine <=> 2-Polyprenyl-3-methyl-6-methoxy-1,4-benzoquinone + S-Adenosyl-homocysteine + H+  (cytosol)
   Genes: dku:Desku_2176 or rbg:BG454_18655 or lmir:NCTC12852_00094 or twh:TWT_053

9. S-Adenosyl-L-Methione:Demethylmenaquinone Methyltransferase, EC 2.1.1.163
   S-Adenosyl-L-methionine + 2dmmq7 <=> S-Adenosyl-homocysteine + H+ + mql7  (cytosol)
   Genes: dku:Desku_2176 or rbg:BG454_18655 or lmir:NCTC12852_00094 or twh:TWT_053

10. S-adenosyl-L-methione:demethylmenaquinol methyltransferase, EC 2.1.1.163
   Demethylmenaquinol + S-Adenosyl-L-methionine <=> S-Adenosyl-homocysteine + H+ + Menaquinol  (cytosol)
   Genes: dku:Desku_2176 or rbg:BG454_18655 or lmir:NCTC12852_00094 or twh:TWT_053

11. Nadh:Menaquinone Oxidoreductase, EC 1.6.5.2
   mql7 + NADH + H+ <=> Menaquinol + NAD  (cytosol)
   Genes: lmir:NCTC12852_02385 or lmir:NCTC12852_00563 or apre:CNX65_17175 or rbs:RHODOSMS8_01732 or dat:HRM2_16600 or esj:SJ05684_b55300 or nfl:COO91_09406

12. R08773, EC 1.14.13.-
   O2 + 2-Polyprenyl-6-methoxyphenol <=> 2-Polyprenyl-6-methoxy-1,4-benzoquinone + H2O  (cytosol)
   Genes: bbm:BN115_3687

13. 2-polyprenylphenol,NADPH:oxygen oxidoreductase (6-hydroxylating)
   NADPH + O2 + H+ + 2-Polyprenylphenol <=> 3-Polyprenylcatechol + H2O + NADP  (cytosol)
   Genes: lmir:NCTC12852_00211 or lmir:NCTC12852_00029

14. Menf, EC 5.4.4.2, 5.4.99.6
   Chorismate <=> Isochorismate  (cytosol)
   Genes: lmir:NCTC12852_02486

15. rxn04673, EC 2.5.1.-
   1-4-Dihydroxy-2-naphthoate + Phytyl diphosphate => Demethylphylloquinone + CO2 + PPi + 2 H+  (cytosol)
   Genes: lmir:NCTC12852_01767

16. rxn04674, EC 2.1.1.163
   S-Adenosyl-L-methionine + Demethylphylloquinone => Vitamin K1 + S-Adenosyl-homocysteine + H+  (cytosol)
   Genes: dku:Desku_2176 or rbg:BG454_18655 or lmir:NCTC12852_00094 or twh:TWT_053

17. rxn03397_c, EC 2.1.1.201
   2-Octaprenyl-6-methoxy-1,4-benzoquinone + S-Adenosyl-L-methionine => 2-Octaprenyl-3-methyl-6-methoxy-1,4-benzoquinone + S-Adenosyl-homocysteine + H+  (cytosol)
   Genes: dku:Desku_2176 or rbg:BG454_18655 or lmir:NCTC12852_00094 or twh:TWT_053

18. Tyrosine Transaminase, EC 2.6.1.1, 2.6.1.5, 2.6.1.57
   L-Tyrosine + 2-Oxoglutarate <=> L-Glutamate + p-hydroxyphenylpyruvate  (cytosol)
   Genes: lmir:NCTC12852_01220 or lmir:NCTC12852_01771 or lmir:NCTC12852_01766

19. 4-Hydroxybenzoyl-CoA hydrolase, EC 3.1.2.23
   4-Hydroxybenzoyl-CoA + H2O => CoA + H+ + 4-Hydroxybenzoate  (cytosol)
   Genes: plul:FOB45_11050

20. All-Trans-Octaprenyl-Diphosphate:4-Hydroxybenzoate 3-Octaprenyltransferase, EC 2.5.1.-, 2.5.1.39
   4-Hydroxybenzoate + Farnesylfarnesylgeraniol => 3-Octaprenyl-4-hydroxybenzoate + PPi + H+  (cytosol)
   Genes: lmir:NCTC12852_02304

Genes: lmir:NCTC12852_02388, lmir:NCTC12852_00114, lmir:NCTC12852_00211, lmir:NCTC12852_00029, mtim:DIR46_06210, nmx:NMA510612_0442, egm:AYC65_00615, gme:Gmet_1390, lmir:NCTC12852_01215, lmir:NCTC12852_02385, lmir:NCTC12852_00563, apre:CNX65_17175, rbs:RHODOSMS8_01732, dat:HRM2_16600, esj:SJ05684_b55300, nfl:COO91_09406, lmir:NCTC12852_02486, lmir:NCTC12852_01767, dku:Desku_2176, rbg:BG454_18655, lmir:NCTC12852_00094, twh:TWT_053, lmir:NCTC12852_01220, lmir:NCTC12852_01771, lmir:NCTC12852_01766, bbm:BN115_3687, lmir:NCTC12852_02304, plul:FOB45_11050